2-Oxocarboxylic acid metabolism - Syngnathoides biaculeatus (alligator pipefish)
KEGG pathway sbia01210
Organism: Syngnathoides biaculeatus (alligator pipefish) (Eukaryotes > Animals > Fishes > other Teleostei)
The steps and any description are KEGG's general ones. This genome's genes are matched to them by orthology.
Class: Pathway map

2-Oxocarboxylic acids, also called 2-oxo acids and alpha-keto acids, are the most elementary set of metabolites that includes pyruvate (2-oxopropanoate), 2-oxobutanoate, oxaloacetate (2-oxosuccinate) and 2-oxoglutarate. This diagram illustrates the architecture of chain extension and modification reaction modules for 2-oxocarboxylic acids. The chain extension module RM001 is a tricarboxylic pathway where acetyl-CoA derived carbon is used to extend the chain length by one. The chain modification modules RM002 (including RM032) and RM033, together with a reductive amination step (RC00006 or RC00036), generate basic and branched-chain amino acids, respectively. The modification module RM030 is used in the biosynthesis of glucosinolates, a class of plant secondary metabolites, for conversion to oxime followed by addition of thio-glucose moiety. Furthermore, the chain extension from 2-oxoadipate to 2-oxosuberate is followed by coenzyme B biosynthesis in methonogenic archaea.

## Citrate cycle, first carbon oxidation, oxaloacetate => 2-oxoglutarate (module M00010, complete in this genome)
(1) Oxaloacetate + Acetyl-CoA => Citrate. Citrate + CoA <=> Acetyl-CoA + H2O + Oxaloacetate (R00351, EC 2.3.3.1). Catalysed by citrate synthase: cs (133510920).
(2) Citrate => Isocitrate. Citrate <=> cis-Aconitate + H2O (R01325, EC 4.2.1.3). Catalysed by aconitate hydratase: aco1 (133494876), aco2 (133495892), 133514803. Then: Isocitrate <=> cis-Aconitate + H2O (R01900, EC 4.2.1.3). Catalysed by aconitate hydratase: aco1, aco2, 133514803. Alternatively: Citrate <=> Isocitrate (R01324, EC 4.2.1.3). Catalysed by aconitate hydratase: aco1, aco2, 133514803.
(3) Isocitrate => 2-Oxoglutarate. Isocitrate + NADP+ <=> Oxalosuccinate + NADPH + H+ (R01899, EC 1.1.1.42). Catalysed by isocitrate dehydrogenase: idh2 (133502472), idh1 (133511867). Then: Oxalosuccinate <=> 2-Oxoglutarate + CO2 (R00268, EC 1.1.1.42). Catalysed by isocitrate dehydrogenase: idh2, idh1. Alternatively: Isocitrate + NADP+ <=> 2-Oxoglutarate + CO2 + NADPH + H+ (R00267, EC 1.1.1.42). Catalysed by isocitrate dehydrogenase: idh2, idh1. Alternatively: Isocitrate + NAD+ <=> 2-Oxoglutarate + CO2 + NADH + H+ (R00709, EC 1.1.1.41). Catalysed by isocitrate dehydrogenase (NAD+): idh3a (133502476), idh3g (133505730), idh3b (133507547), 133514036.

## Further reactions
  3-Methyl-2-oxobutanoic acid <=> L-Valine. L-Valine + 2-Oxoglutarate <=> 3-Methyl-2-oxobutanoic acid + L-Glutamate (R01214, EC 2.6.1.42). Catalysed by branched-chain amino acid aminotransferase: bcat2 (133514918).
  (S)-3-Methyl-2-oxopentanoic acid <=> L-Isoleucine. L-Isoleucine + 2-Oxoglutarate <=> (S)-3-Methyl-2-oxopentanoic acid + L-Glutamate (R02199, EC 2.6.1.42). Catalysed by branched-chain amino acid aminotransferase: bcat2.
  N-Acetylornithine => L-Ornithine. N-Acetylornithine + H2O <=> Acetate + L-Ornithine (R00669, EC 3.5.1.14). Catalysed by aminoacylase: 133508041.
  2-Oxoglutarate <=> L-Glutamate. L-Alanine + 2-Oxoglutarate <=> Pyruvate + L-Glutamate (R00258, EC 2.6.1.2). Catalysed by alanine transaminase: 133492488, 133510631, 133511084.
  Links 2-Oxoglutarate + L-Phenylalanine and L-Glutamate + Phenylpyruvate. L-Phenylalanine + 2-Oxoglutarate <=> Phenylpyruvate + L-Glutamate (R00694, EC 2.6.1.1). Catalysed by aspartate aminotransferase, cytoplasmic: 133506485, got1 (133510260); aspartate aminotransferase, mitochondrial: 133498274.
  Links 2-Oxoglutarate + L-Tyrosine and L-Glutamate + 3-(4-Hydroxyphenyl)pyruvate. L-Tyrosine + 2-Oxoglutarate <=> 3-(4-Hydroxyphenyl)pyruvate + L-Glutamate (R00734, EC 2.6.1.1). Catalysed by aspartate aminotransferase, cytoplasmic: 133506485, got1; aspartate aminotransferase, mitochondrial: 133498274.
  2-Oxoglutarate => Succinyl-CoA. 2-Oxoglutarate + CoA + NAD+ <=> Succinyl-CoA + CO2 + NADH + H+ (R08549, EC 1.2.1.105). Catalysed by 2-oxoglutarate dehydrogenase E1 component: ogdha (133498977), ogdhl (133509413); dihydrolipoyl dehydrogenase: dldh (133511746); 2-oxoglutarate dehydrogenase E2 component (dihydrolipoamide succinyltransferase): dlst (133512904).
  2-Oxoadipate => Glutaryl-CoA. 2-Oxoadipate + CoA + NAD+ <=> Glutaryl-CoA + CO2 + NADH + H+ (R01933, EC 1.2.1.-). Catalysed by dihydrolipoyl dehydrogenase: dldh; 2-oxoglutarate dehydrogenase E2 component (dihydrolipoamide succinyltransferase): dlst; 2-oxoadipate dehydrogenase E1 component: dhtkd1 (133502695).
  2-Oxoadipate <=> L-2-Aminoadipate. L-2-Aminoadipate + 2-Oxoglutarate <=> 2-Oxoadipate + L-Glutamate (R01939, EC 2.6.1.39). Catalysed by kynurenine/2-aminoadipate aminotransferase: aadat (133494530).
  Pyruvate => Acetyl-CoA. Pyruvate + CoA + NAD+ <=> Acetyl-CoA + CO2 + NADH + H+ (R00209, EC 1.2.1.104). Catalysed by pyruvate dehydrogenase E1 component subunit alpha: 133491907, 133492201, 133492437; pyruvate dehydrogenase E1 component subunit beta: pdhb (133507572); dihydrolipoyl dehydrogenase: dldh; pyruvate dehydrogenase E2 component (dihydrolipoyllysine-residue acetyltransferase): dlat (133492079).
  3-Methyl-2-oxobutanoic acid => 2-Methylpropanoyl-CoA. 3-Methyl-2-oxobutanoic acid + CoA + NAD+ <=> 2-Methylpropanoyl-CoA + CO2 + NADH + H+ (R01210, EC 1.2.1.25). Catalysed by 2-oxoisovalerate dehydrogenase E1 component subunit alpha: bckdha (133504790); 2-oxoisovalerate dehydrogenase E1 component subunit beta: bckdhb (133501379); dihydrolipoyl dehydrogenase: dldh; 2-oxoisovalerate dehydrogenase E2 component (dihydrolipoyl transacylase): dbt (133503023).
  2-Oxobutanoate <=> (S)-2-Aminobutanoate. (S)-2-Aminobutanoate + 2-Oxoglutarate <=> 2-Oxobutanoate + L-Glutamate (R10991, EC 2.6.1.42). Catalysed by branched-chain amino acid aminotransferase: bcat2.
  2-Oxobutanoate <=> (S)-2-Aminobutanoate. L-Alanine + 2-Oxobutanoate <=> Pyruvate + (S)-2-Aminobutanoate (R10992, EC 2.6.1.44). Catalysed by alanine-glyoxylate transaminase / (R)-3-amino-2-methylpropionate-pyruvate transaminase: agxt2 (133490798).
  (S)-3-Methyl-2-oxopentanoic acid => (S)-2-Methylbutanoyl-CoA. (S)-3-Methyl-2-oxopentanoic acid + CoA + NAD+ <=> (S)-2-Methylbutanoyl-CoA + CO2 + NADH + H+ (R03171, EC 1.2.1.25). Catalysed by 2-oxoisovalerate dehydrogenase E1 component subunit alpha: bckdha; 2-oxoisovalerate dehydrogenase E1 component subunit beta: bckdhb; dihydrolipoyl dehydrogenase: dldh; 2-oxoisovalerate dehydrogenase E2 component (dihydrolipoyl transacylase): dbt.
  Oxaloacetate <=> L-Aspartate. L-Aspartate + 2-Oxoglutarate <=> Oxaloacetate + L-Glutamate (R00355, EC 2.6.1.1). Catalysed by aspartate aminotransferase, cytoplasmic: 133506485, got1; aspartate aminotransferase, mitochondrial: 133498274.
  4-Methyl-2-oxopentanoate <=> L-Leucine. L-Leucine + 2-Oxoglutarate <=> 4-Methyl-2-oxopentanoate + L-Glutamate (R01090, EC 2.6.1.42). Catalysed by branched-chain amino acid aminotransferase: bcat2.
  4-Methyl-2-oxopentanoate => 3-Methylbutanoyl-CoA. 4-Methyl-2-oxopentanoate + CoA + NAD+ <=> 3-Methylbutanoyl-CoA + CO2 + NADH + H+ (R01651, EC 1.2.1.25). Catalysed by 2-oxoisovalerate dehydrogenase E1 component subunit alpha: bckdha; 2-oxoisovalerate dehydrogenase E1 component subunit beta: bckdhb; dihydrolipoyl dehydrogenase: dldh; 2-oxoisovalerate dehydrogenase E2 component (dihydrolipoyl transacylase): dbt.
  L-Alanine <=> Pyruvate. L-Alanine + Glyoxylate <=> Pyruvate + Glycine (R00369, EC 2.6.1.44). Catalysed by alanine-glyoxylate transaminase / (R)-3-amino-2-methylpropionate-pyruvate transaminase: agxt2; alanine-glyoxylate transaminase / serine-glyoxylate transaminase / serine-pyruvate transaminase: agxta (133503324), agxtb (133511486).
  Links 2-Oxo-5-methylthiopentanoic acid and Homomethionine. 2-Oxo-5-methylthiopentanoic acid + L-Amino acid <=> Homomethionine + 2-Oxo acid (R08622, EC 2.6.1.-). Catalysed by branched-chain amino acid aminotransferase: bcat2.
  Links 2-Oxo-6-methylthiohexanoic acid and Dihomomethionine. 2-Oxo-6-methylthiohexanoic acid + L-Amino acid <=> Dihomomethionine + 2-Oxo acid (R08626, EC 2.6.1.-). Catalysed by branched-chain amino acid aminotransferase: bcat2.

## Modules complete in this genome
  Lysine degradation, lysine => saccharopine => acetoacetyl-CoA (M00032)
  Citrate cycle, first carbon oxidation, oxaloacetate => 2-oxoglutarate (M00010)
  Citrate cycle, second carbon oxidation, 2-oxoglutarate => oxaloacetate (M00011)
  Pyruvate oxidation, pyruvate => acetyl-CoA (M00307)
